One subsystem of AGORA2 Escherichia coli P0301867 2, a genome-scale metabolic model of Escherichia coli P0301867 2, version 2.01: 1143 reactions (part 1 of 6).

- 1,5-Diaminopentane [extracellular space] <-> 1,5-Diaminopentane [periplasm]. 1,5-Diaminopentane diffusion extracellular to periplasm, no gene assigned.
- 1,5-Diaminopentane [cytosol] + H+ [periplasm] + L-lysine [periplasm] <-> 1,5-Diaminopentane [periplasm] + H+ [cytosol] + L-lysine [cytosol]. Lysine/Cadaverine antiporter, periplasmatic, no gene assigned.
- H+ [periplasm] + L-lysine [periplasm] <-> H+ [cytosol] + L-lysine [cytosol]. L-lysine reversible transport via proton symport, periplasmatic, no gene assigned.
- H+ [periplasm] + L-lysine [cytosol] -> H+ [cytosol] + L-lysine [periplasm]. L-lysine transport out via proton antiport (cytoplasm to extracellular), periplasmatic, no gene assigned.
- L-lysine [extracellular space] <-> L-lysine [periplasm]. L-lysine diffusion extracellular to periplasm, no gene assigned.
- 1,5-Diaminopentane [cytosol] -> 1,5-Diaminopentane [periplasm]. 1,5-Diaminopentane (cadaverine) export, periplasmatic, no gene assigned.
- 1-hydroxy S-ibuprofen-glucuronide [extracellular space] <-> 1-hydroxy S-ibuprofen-glucuronide [periplasm]. 1-hydroxy S-ibuprofen-glucuronide diffusion extracellular to periplasm, no gene assigned.
- 1-hydroxy S-ibuprofen-glucuronide [periplasm] + H+ [periplasm] -> 1-hydroxy S-ibuprofen-glucuronide [cytosol] + H+ [cytosol]. Glucuronate transport in via proton symport (in),1-hydroxy S-ibuprofen-glucuronide, periplasmatic, no gene assigned.
- 1-hydroxy S-ibuprofen [cytosol] -> 1-hydroxy S-ibuprofen [periplasm]. beta-glucuronidase reaction product export,1-hydroxy S-ibuprofen, periplasmatic, no gene assigned.
- 1-hydroxy S-ibuprofen [extracellular space] <-> 1-hydroxy S-ibuprofen [periplasm]. 1-hydroxy S-ibuprofen diffusion extracellular to periplasm, no gene assigned.
- 1-OH-midazolam-glucuronide [extracellular space] <-> 1-OH-midazolam-glucuronide [periplasm]. 1-OH-midazolam-glucuronide diffusion extracellular to periplasm, no gene assigned.
- 1-OH-midazolam-glucuronide [periplasm] + H+ [periplasm] -> 1-OH-midazolam-glucuronide [cytosol] + H+ [cytosol]. Glucuronate transport in via proton symport 1-OH-midazolam-glucuronide, periplasmatic, no gene assigned.
- 1-OH-midazolam [cytosol] -> 1-OH-midazolam [periplasm]. beta-glucuronidase reaction product export 1-OH-midazolam, periplasmatic, no gene assigned.
- 1-OH-midazolam [extracellular space] <-> 1-OH-midazolam [periplasm]. 1-OH-midazolam diffusion extracellular to periplasm, no gene assigned.
- 2-Dehydro-3-deoxy-D-gluconate [extracellular space] <-> 2-Dehydro-3-deoxy-D-gluconate [periplasm]. 2-Dehydro-3-deoxy-D-gluconate diffusion extracellular to periplasm, no gene assigned.
- 2-Dehydro-3-deoxy-D-gluconate [periplasm] + H+ [periplasm] <-> 2-Dehydro-3-deoxy-D-gluconate [cytosol] + H+ [cytosol]. 2-dehydro-3-deoxy-D-gluconate transport via proton symport, reversible, periplasmatic, no gene assigned.
- 2-Demethylmenaquinone 8 [extracellular space] <-> 2-Demethylmenaquinone 8 [periplasm]. 2-Demethylmenaquinone 8 diffusion extracellular to periplasm, no gene assigned.
- 2-Demethylmenaquinone 8 [periplasm] + ATP [cytosol] + H2O [cytosol] -> 2-Demethylmenaquinone 8 [cytosol] + ADP [cytosol] + H+ [cytosol] + phosphate [cytosol]. 2-Demethylmenaquinone 8 uptake via ABC transporter, periplasmatic, no gene assigned.
- 2-hydroxy-atorvastatin-acyl-glucuronide [extracellular space] <-> 2-hydroxy-atorvastatin-acyl-glucuronide [periplasm]. 2-hydroxy-atorvastatin-acyl-glucuronide diffusion extracellular to periplasm, no gene assigned.
- 2-hydroxy-atorvastatin-acyl-glucuronide [periplasm] + H+ [periplasm] -> 2-hydroxy-atorvastatin-acyl-glucuronide [cytosol] + H+ [cytosol]. Glucuronate transport in via proton symport 2-hydroxy-atorvastatin-acyl-glucuronide, periplasmatic, no gene assigned.
- 2-hydroxy-atorvastatin-acid / ortho-hydroxy-atorvastatin acid [cytosol] -> 2-hydroxy-atorvastatin-acid / ortho-hydroxy-atorvastatin acid [periplasm]. beta-glucuronidase reaction product export 2-hydroxy-atorvastatin-acid / ortho-hydroxy-atorvastatin acid, periplasmatic, no gene assigned.
- 2-hydroxy-atorvastatin-acid / ortho-hydroxy-atorvastatin acid [extracellular space] <-> 2-hydroxy-atorvastatin-acid / ortho-hydroxy-atorvastatin acid [periplasm]. 2-hydroxy-atorvastatin-acid / ortho-hydroxy-atorvastatin acid diffusion extracellular to periplasm, no gene assigned.
- 2-hydroxy-atorvastatin-lactone-glucuronide [extracellular space] <-> 2-hydroxy-atorvastatin-lactone-glucuronide [periplasm]. 2-hydroxy-atorvastatin-lactone-glucuronide diffusion extracellular to periplasm, no gene assigned.
- 2-hydroxy-atorvastatin-lactone-glucuronide [periplasm] + H+ [periplasm] -> 2-hydroxy-atorvastatin-lactone-glucuronide [cytosol] + H+ [cytosol]. Glucuronate transport in via proton symport 2-hydroxy-atorvastatin-lactone-glucuronide, periplasmatic, no gene assigned.
- 2-hydroxy-atorvastatin-lactone / ortho-hydroxy-atorvastatin lactone [cytosol] -> 2-hydroxy-atorvastatin-lactone / ortho-hydroxy-atorvastatin lactone [periplasm]. beta-glucuronidase reaction product export 2-hydroxy-atorvastatin-lactone / ortho-hydroxy-atorvastatin lactone, periplasmatic, no gene assigned.
- 2-hydroxy-atorvastatin-lactone / ortho-hydroxy-atorvastatin lactone [extracellular space] <-> 2-hydroxy-atorvastatin-lactone / ortho-hydroxy-atorvastatin lactone [periplasm]. 2-hydroxy-atorvastatin-lactone / ortho-hydroxy-atorvastatin lactone diffusion extracellular to periplasm, no gene assigned.
- 2-hydroxy S-ibuprofen-glucuronide [extracellular space] <-> 2-hydroxy S-ibuprofen-glucuronide [periplasm]. 2-hydroxy S-ibuprofen-glucuronide diffusion extracellular to periplasm, no gene assigned.
- 2-hydroxy S-ibuprofen-glucuronide [periplasm] + H+ [periplasm] -> 2-hydroxy S-ibuprofen-glucuronide [cytosol] + H+ [cytosol]. Glucuronate transport in via proton symport (in),2-hydroxy S-ibuprofen-glucuronide, periplasmatic, no gene assigned.
- 2-hydroxy-S-ibuprofen [cytosol] -> 2-hydroxy-S-ibuprofen [periplasm]. beta-glucuronidase reaction product export,2-hydroxy-S-ibuprofen, periplasmatic, no gene assigned.
- 2-hydroxy-S-ibuprofen [extracellular space] <-> 2-hydroxy-S-ibuprofen [periplasm]. 2-hydroxy-S-ibuprofen diffusion extracellular to periplasm, no gene assigned.
- 2-Hydroxyphenylacetate [extracellular space] <-> 2-Hydroxyphenylacetate [periplasm]. 2-Hydroxyphenylacetate diffusion extracellular to periplasm, no gene assigned.
- 2-Hydroxyphenylacetate [periplasm] + H+ [periplasm] <-> 2-Hydroxyphenylacetate [cytosol] + H+ [cytosol]. 2-Hydroxyphenylacetate transport in via proton symport reversible, periplasmatic, no gene assigned.
- 2-Oxobutanoate [extracellular space] <-> 2-Oxobutanoate [periplasm]. 2-Oxobutanoate diffusion extracellular to periplasm, no gene assigned.
- 2-Oxobutanoate [periplasm] + H+ [periplasm] <-> 2-Oxobutanoate [cytosol] + H+ [cytosol]. 2-Oxobutanoate transport via proton symport, reversible, periplasmatic, no gene assigned.
- 2-Hydroxy Carbamazepine Glucuronide [extracellular space] <-> 2-Hydroxy Carbamazepine Glucuronide [periplasm]. 2-Hydroxy Carbamazepine Glucuronide diffusion extracellular to periplasm, no gene assigned.
- 2-Hydroxy Carbamazepine Glucuronide [periplasm] + H+ [periplasm] -> 2-Hydroxy Carbamazepine Glucuronide [cytosol] + H+ [cytosol]. Glucuronate transport in via proton symport 2-Hydroxy Carbamazepine Glucuronide, periplasmatic, no gene assigned.
- 2-Hydroxycarbamazepine [cytosol] -> 2-Hydroxycarbamazepine [periplasm]. beta-glucuronidase reaction product export 2-Hydroxycarbamazepine, periplasmatic, no gene assigned.
- 2-Hydroxycarbamazepine [extracellular space] <-> 2-Hydroxycarbamazepine [periplasm]. 2-Hydroxycarbamazepine diffusion extracellular to periplasm, no gene assigned.
- 2-Hydroxymetronidazole Glucuronide [extracellular space] <-> 2-Hydroxymetronidazole Glucuronide [periplasm]. 2-Hydroxymetronidazole Glucuronide diffusion extracellular to periplasm, no gene assigned.
- 2-Hydroxymetronidazole Glucuronide [periplasm] + H+ [periplasm] -> 2-Hydroxymetronidazole Glucuronide [cytosol] + H+ [cytosol]. Glucuronate transport in via proton symport 2-Hydroxymetronidazole Glucuronide, periplasmatic, no gene assigned.
- 2-Hydroxymetronidazole [cytosol] -> 2-Hydroxymetronidazole [periplasm]. beta-glucuronidase reaction product export 2-Hydroxymetronidazole, periplasmatic, no gene assigned.
- 2-Hydroxymetronidazole [extracellular space] <-> 2-Hydroxymetronidazole [periplasm]. 2-Hydroxymetronidazole diffusion extracellular to periplasm, no gene assigned.
- L-dopa [extracellular space] <-> L-dopa [periplasm]. L-dopa diffusion extracellular to periplasm, no gene assigned.
- L-dopa [periplasm] + Dopamine [cytosol] <-> L-dopa [cytosol] + Dopamine [periplasm]. L-Dopa/Dopamine antiport, periplasmatic, no gene assigned.
- Dopamine [extracellular space] <-> Dopamine [periplasm]. Dopamine diffusion extracellular to periplasm, no gene assigned.
- 3-hydroxy S-ibuprofen-glucuronide [extracellular space] <-> 3-hydroxy S-ibuprofen-glucuronide [periplasm]. 3-hydroxy S-ibuprofen-glucuronide diffusion extracellular to periplasm, no gene assigned.
- 3-hydroxy S-ibuprofen-glucuronide [periplasm] + H+ [periplasm] -> 3-hydroxy S-ibuprofen-glucuronide [cytosol] + H+ [cytosol]. Glucuronate transport in via proton symport (in),3-hydroxy S-ibuprofen-glucuronide, periplasmatic, no gene assigned.
- 3-hydroxy S-ibuprofen [cytosol] -> 3-hydroxy S-ibuprofen [periplasm]. beta-glucuronidase reaction product export,3-hydroxy S-ibuprofen, periplasmatic, no gene assigned.
- 3-hydroxy S-ibuprofen [extracellular space] <-> 3-hydroxy S-ibuprofen [periplasm]. 3-hydroxy S-ibuprofen diffusion extracellular to periplasm, no gene assigned.
- 3-methoxy-acetaminophen [cytosol] -> 3-methoxy-acetaminophen [periplasm]. beta-glucuronidase reaction product export 3-methoxy-acetaminophen, periplasmatic, no gene assigned.
- 3-methoxy-acetaminophen [extracellular space] <-> 3-methoxy-acetaminophen [periplasm]. 3-methoxy-acetaminophen diffusion extracellular to periplasm, no gene assigned.
- 3-Hydroxy Carbamazepine Glucuronide [extracellular space] <-> 3-Hydroxy Carbamazepine Glucuronide [periplasm]. 3-Hydroxy Carbamazepine Glucuronide diffusion extracellular to periplasm, no gene assigned.
- 3-Hydroxy Carbamazepine Glucuronide [periplasm] + H+ [periplasm] -> 3-Hydroxy Carbamazepine Glucuronide [cytosol] + H+ [cytosol]. Glucuronate transport in via proton symport 3-Hydroxy Carbamazepine Glucuronide, periplasmatic, no gene assigned.
- 3-Hydroxycarbamazepine [cytosol] -> 3-Hydroxycarbamazepine [periplasm]. beta-glucuronidase reaction product export 3-Hydroxycarbamazepine, periplasmatic, no gene assigned.
- 3-Hydroxycarbamazepine [extracellular space] <-> 3-Hydroxycarbamazepine [periplasm]. 3-Hydroxycarbamazepine diffusion extracellular to periplasm, no gene assigned.
- 3-Hydroxydesloratadine Glucuronide [extracellular space] <-> 3-Hydroxydesloratadine Glucuronide [periplasm]. 3-Hydroxydesloratadine Glucuronide diffusion extracellular to periplasm, no gene assigned.
- 3-Hydroxydesloratadine Glucuronide [periplasm] + H+ [periplasm] -> 3-Hydroxydesloratadine Glucuronide [cytosol] + H+ [cytosol]. Glucuronate transport in via proton symport 3-Hydroxydesloratadine Glucuronide, periplasmatic, no gene assigned.
- 3-Hydroxydesloratadine [cytosol] -> 3-Hydroxydesloratadine [periplasm]. beta-glucuronidase reaction product export 3-Hydroxydesloratadine, periplasmatic, no gene assigned.
- 3-Hydroxydesloratadine [extracellular space] <-> 3-Hydroxydesloratadine [periplasm]. 3-Hydroxydesloratadine diffusion extracellular to periplasm, no gene assigned.
- 3-Hydroxy N-Desethylamiodarone Glucuronide (3-Hydroxy_MDEA_Glc) (M15) [extracellular space] <-> 3-Hydroxy N-Desethylamiodarone Glucuronide (3-Hydroxy_MDEA_Glc) (M15) [periplasm]. 3-Hydroxy N-Desethylamiodarone Glucuronide (3-Hydroxy_MDEA_Glc) (M15) diffusion extracellular to periplasm, no gene assigned.
- 3-Hydroxy N-Desethylamiodarone Glucuronide (3-Hydroxy_MDEA_Glc) (M15) [periplasm] + H+ [periplasm] -> 3-Hydroxy N-Desethylamiodarone Glucuronide (3-Hydroxy_MDEA_Glc) (M15) [cytosol] + H+ [cytosol]. Glucuronate transport in via proton symport 3-Hydroxy N-Desethylamiodarone Glucuronide (3-Hydroxy_MDEA_Glc) (M15), periplasmatic, no gene assigned.
- 3-Hydroxy N-Desethylamiodarone (3-Hydroxy_MDEA) (M8) [cytosol] -> 3-Hydroxy N-Desethylamiodarone (3-Hydroxy_MDEA) (M8) [periplasm]. beta-glucuronidase reaction product export 3-Hydroxy N-Desethylamiodarone (3-Hydroxy_MDEA) (M8), periplasmatic, no gene assigned.
- 3-Hydroxy N-Desethylamiodarone (3-Hydroxy_MDEA) (M8) [extracellular space] <-> 3-Hydroxy N-Desethylamiodarone (3-Hydroxy_MDEA) (M8) [periplasm]. 3-Hydroxy N-Desethylamiodarone (3-Hydroxy_MDEA) (M8) diffusion extracellular to periplasm, no gene assigned.
- 3-Hydroxymorphinan O-Glucuronide [extracellular space] <-> 3-Hydroxymorphinan O-Glucuronide [periplasm]. 3-Hydroxymorphinan O-Glucuronide diffusion extracellular to periplasm, no gene assigned.
- 3-Hydroxymorphinan O-Glucuronide [periplasm] + H+ [periplasm] -> 3-Hydroxymorphinan O-Glucuronide [cytosol] + H+ [cytosol]. Glucuronate transport in via proton symport 3-Hydroxymorphinan O-Glucuronide, periplasmatic, no gene assigned.
- 3-Hydroxymorphinan [cytosol] -> 3-Hydroxymorphinan [periplasm]. beta-glucuronidase reaction product export 3-Hydroxymorphinan, periplasmatic, no gene assigned.
- 3-Hydroxymorphinan [extracellular space] <-> 3-Hydroxymorphinan [periplasm]. 3-Hydroxymorphinan diffusion extracellular to periplasm, no gene assigned.
- 4-Aminobutanoate [extracellular space] <-> 4-Aminobutanoate [periplasm]. 4-Aminobutanoate diffusion extracellular to periplasm, no gene assigned.
- 4-Aminobutanoate [periplasm] + H+ [periplasm] -> 4-Aminobutanoate [cytosol] + H+ [cytosol]. 4-aminobutyrate reversible transport in via proton symport, irreversible, periplasmatic, no gene assigned.
- 4-Aminobutanoate [cytosol] + L-glutamate [periplasm] <-> 4-Aminobutanoate [periplasm] + L-glutamate [cytosol]. 4-aminobutyrate/glutamate antiport, periplasmatic, no gene assigned.
- 4-Aminobenzoate [extracellular space] <-> 4-Aminobenzoate [periplasm]. 4-Aminobenzoate diffusion extracellular to periplasm, no gene assigned.
- 4-Aminobenzoate [periplasm] + H+ [periplasm] -> 4-Aminobenzoate [cytosol] + H+ [cytosol]. 4-aminobenzoic acid transport via proton symport, periplasmatic, no gene assigned.
- 4-Dehydroxytempol 1-O-Glucuronide [extracellular space] <-> 4-Dehydroxytempol 1-O-Glucuronide [periplasm]. 4-Dehydroxytempol 1-O-Glucuronide diffusion extracellular to periplasm, no gene assigned.
- 4-Dehydroxytempol 1-O-Glucuronide [periplasm] + H+ [periplasm] -> 4-Dehydroxytempol 1-O-Glucuronide [cytosol] + H+ [cytosol]. Glucuronate transport in via proton symport 4-Dehydroxytempol 1-O-Glucuronide, periplasmatic, no gene assigned.
- 4-Dehydroxytempol [cytosol] -> 4-Dehydroxytempol [periplasm]. beta-glucuronidase reaction product export 4-Dehydroxytempol, periplasmatic, no gene assigned.
- 4-Dehydroxytempol [extracellular space] <-> 4-Dehydroxytempol [periplasm]. 4-Dehydroxytempol diffusion extracellular to periplasm, no gene assigned.
- 4-OH-midazolam-glucuronide [extracellular space] <-> 4-OH-midazolam-glucuronide [periplasm]. 4-OH-midazolam-glucuronide diffusion extracellular to periplasm, no gene assigned.
- 4-OH-midazolam-glucuronide [periplasm] + H+ [periplasm] -> 4-OH-midazolam-glucuronide [cytosol] + H+ [cytosol]. Glucuronate transport in via proton symport 4-OH-midazolam-glucuronide, periplasmatic, no gene assigned.
- 4-OH-midazolam [cytosol] -> 4-OH-midazolam [periplasm]. beta-glucuronidase reaction product export 4-OH-midazolam, periplasmatic, no gene assigned.
- 4-OH-midazolam [extracellular space] <-> 4-OH-midazolam [periplasm]. 4-OH-midazolam diffusion extracellular to periplasm, no gene assigned.
- 4-Hydroxydiclofenac Glucuronide [extracellular space] <-> 4-Hydroxydiclofenac Glucuronide [periplasm]. 4-Hydroxydiclofenac Glucuronide diffusion extracellular to periplasm, no gene assigned.
- 4-Hydroxydiclofenac Glucuronide [periplasm] + H+ [periplasm] -> 4-Hydroxydiclofenac Glucuronide [cytosol] + H+ [cytosol]. Glucuronate transport in via proton symport 4-Hydroxydiclofenac Glucuronide, periplasmatic, no gene assigned.
- 4-Hydroxydiclofenac [cytosol] -> 4-Hydroxydiclofenac [periplasm]. beta-glucuronidase reaction product export 4-Hydroxydiclofenac, periplasmatic, no gene assigned.
- 4-Hydroxydiclofenac [extracellular space] <-> 4-Hydroxydiclofenac [periplasm]. 4-Hydroxydiclofenac diffusion extracellular to periplasm, no gene assigned.
- 4-Hydroxybenzyl Ketoprofen Glucuronide [extracellular space] <-> 4-Hydroxybenzyl Ketoprofen Glucuronide [periplasm]. 4-Hydroxybenzyl Ketoprofen Glucuronide diffusion extracellular to periplasm, no gene assigned.
- 4-Hydroxybenzyl Ketoprofen Glucuronide [periplasm] + H+ [periplasm] -> 4-Hydroxybenzyl Ketoprofen Glucuronide [cytosol] + H+ [cytosol]. Glucuronate transport in via proton symport 4-Hydroxybenzyl Ketoprofen Glucuronide, periplasmatic, no gene assigned.
- 4-Hydroxybenzyl Ketoprofen [cytosol] -> 4-Hydroxybenzyl Ketoprofen [periplasm]. beta-glucuronidase reaction product export 4-Hydroxybenzyl Ketoprofen, periplasmatic, no gene assigned.
- 4-Hydroxybenzyl Ketoprofen [extracellular space] <-> 4-Hydroxybenzyl Ketoprofen [periplasm]. 4-Hydroxybenzyl Ketoprofen diffusion extracellular to periplasm, no gene assigned.
- 4-Hydroxy Levamisole Glucuronide [extracellular space] <-> 4-Hydroxy Levamisole Glucuronide [periplasm]. 4-Hydroxy Levamisole Glucuronide diffusion extracellular to periplasm, no gene assigned.
- 4-Hydroxy Levamisole Glucuronide [periplasm] + H+ [periplasm] -> 4-Hydroxy Levamisole Glucuronide [cytosol] + H+ [cytosol]. Glucuronate transport in via proton symport 4-Hydroxy Levamisole Glucuronide, periplasmatic, no gene assigned.
- 4-Hydroxy Levamisole (M1) [cytosol] -> 4-Hydroxy Levamisole (M1) [periplasm]. beta-glucuronidase reaction product export 4-Hydroxy Levamisole (M1), periplasmatic, no gene assigned.
- 4-Hydroxy Levamisole (M1) [extracellular space] <-> 4-Hydroxy Levamisole (M1) [periplasm]. 4-Hydroxy Levamisole (M1) diffusion extracellular to periplasm, no gene assigned.
- 4-Hydroxymethamphetamine Glucuronide [extracellular space] <-> 4-Hydroxymethamphetamine Glucuronide [periplasm]. 4-Hydroxymethamphetamine Glucuronide diffusion extracellular to periplasm, no gene assigned.
- 4-Hydroxymethamphetamine Glucuronide [periplasm] + H+ [periplasm] -> 4-Hydroxymethamphetamine Glucuronide [cytosol] + H+ [cytosol]. Glucuronate transport in via proton symport 4-Hydroxymethamphetamine Glucuronide, periplasmatic, no gene assigned.
- 4-Hydroxymethamphetamine [cytosol] -> 4-Hydroxymethamphetamine [periplasm]. beta-glucuronidase reaction product export 4-Hydroxymethamphetamine, periplasmatic, no gene assigned.
- 4-Hydroxymethamphetamine [extracellular space] <-> 4-Hydroxymethamphetamine [periplasm]. 4-Hydroxymethamphetamine diffusion extracellular to periplasm, no gene assigned.
- 4-Hydroxypropranolol Glucuronide [extracellular space] <-> 4-Hydroxypropranolol Glucuronide [periplasm]. 4-Hydroxypropranolol Glucuronide diffusion extracellular to periplasm, no gene assigned.
- 4-Hydroxypropranolol Glucuronide [periplasm] + H+ [periplasm] -> 4-Hydroxypropranolol Glucuronide [cytosol] + H+ [cytosol]. Glucuronate transport in via proton symport 4-Hydroxypropranolol Glucuronide, periplasmatic, no gene assigned.
- 4-Hydroxypropanolol [cytosol] -> 4-Hydroxypropanolol [periplasm]. beta-glucuronidase reaction product export 4-Hydroxypropanolol, periplasmatic, no gene assigned.
- 4-Hydroxypropanolol [extracellular space] <-> 4-Hydroxypropanolol [periplasm]. 4-Hydroxypropanolol diffusion extracellular to periplasm, no gene assigned.
- 4-Hydroxy Triazolam Glucuronide [extracellular space] <-> 4-Hydroxy Triazolam Glucuronide [periplasm]. 4-Hydroxy Triazolam Glucuronide diffusion extracellular to periplasm, no gene assigned.
- 4-Hydroxy Triazolam Glucuronide [periplasm] + H+ [periplasm] -> 4-Hydroxy Triazolam Glucuronide [cytosol] + H+ [cytosol]. Glucuronate transport in via proton symport 4-Hydroxy Triazolam Glucuronide, periplasmatic, no gene assigned.
- 4-Hydroxytriazolam [cytosol] -> 4-Hydroxytriazolam [periplasm]. beta-glucuronidase reaction product export 4-Hydroxytriazolam, periplasmatic, no gene assigned.
- 4-Hydroxytriazolam [extracellular space] <-> 4-Hydroxytriazolam [periplasm]. 4-Hydroxytriazolam diffusion extracellular to periplasm, no gene assigned.
- 4-Hydroxyvoriconazole Glucuronide [extracellular space] <-> 4-Hydroxyvoriconazole Glucuronide [periplasm]. 4-Hydroxyvoriconazole Glucuronide diffusion extracellular to periplasm, no gene assigned.
- 4-Hydroxyvoriconazole Glucuronide [periplasm] + H+ [periplasm] -> 4-Hydroxyvoriconazole Glucuronide [cytosol] + H+ [cytosol]. Glucuronate transport in via proton symport 4-Hydroxyvoriconazole Glucuronide, periplasmatic, no gene assigned.
- 4-Hydroxyvoriconazole [cytosol] -> 4-Hydroxyvoriconazole [periplasm]. beta-glucuronidase reaction product export 4-Hydroxyvoriconazole, periplasmatic, no gene assigned.
- 4-Hydroxyvoriconazole [extracellular space] <-> 4-Hydroxyvoriconazole [periplasm]. 4-Hydroxyvoriconazole diffusion extracellular to periplasm, no gene assigned.
- 5-Aminosalicylic Acid (Mesalamine) [extracellular space] <-> 5-Aminosalicylic Acid (Mesalamine) [periplasm]. 5-aminosalicylic acid (Mesalamine) diffusion extracellular to periplasm, no gene assigned.
- 5-Aminosalicylic Acid (Mesalamine) [periplasm] <-> 5-Aminosalicylic Acid (Mesalamine) [cytosol]. 5-aminosalicylic acid permease, periplasmatic, no gene assigned.
- 5-Fluorouracil [extracellular space] <-> 5-Fluorouracil [periplasm]. 5-Fluorouracil diffusion extracellular to periplasm, no gene assigned.
- 5-Fluorouracil [periplasm] <-> 5-Fluorouracil [cytosol]. 5-Fluorouracil transport via Faciliated Diffusion, periplasmatic, no gene assigned.
- 5-Methyltetrahydrofolate [extracellular space] <-> 5-Methyltetrahydrofolate [periplasm]. 5-Methyltetrahydrofolate diffusion extracellular to periplasm, no gene assigned.
- 5-hydroxy-fluvastatin-glucuronide [extracellular space] <-> 5-hydroxy-fluvastatin-glucuronide [periplasm]. 5-hydroxy-fluvastatin-glucuronide diffusion extracellular to periplasm, no gene assigned.
- 5-hydroxy-fluvastatin-glucuronide [periplasm] + H+ [periplasm] -> 5-hydroxy-fluvastatin-glucuronide [cytosol] + H+ [cytosol]. Glucuronate transport in via proton symport 5-hydroxy-fluvastatin-glucuronide, periplasmatic, no gene assigned.
- 5-hydroxy-fluvastatin [cytosol] -> 5-hydroxy-fluvastatin [periplasm]. beta-glucuronidase reaction product export 5-hydroxy-fluvastatin, periplasmatic, no gene assigned.
- 5-hydroxy-fluvastatin [extracellular space] <-> 5-hydroxy-fluvastatin [periplasm]. 5-hydroxy-fluvastatin diffusion extracellular to periplasm, no gene assigned.
- 5-Hydroxy-Sulfapyridine-O-Glucuronide [extracellular space] <-> 5-Hydroxy-Sulfapyridine-O-Glucuronide [periplasm]. 5-Hydroxy-Sulfapyridine-O-Glucuronide diffusion extracellular to periplasm, no gene assigned.
- 5-Hydroxy-Sulfapyridine-O-Glucuronide [periplasm] + H+ [periplasm] -> 5-Hydroxy-Sulfapyridine-O-Glucuronide [cytosol] + H+ [cytosol]. Glucuronate transport in via proton symport 5-Hydroxy-Sulfapyridine-O-Glucuronide, periplasmatic, no gene assigned.
- 5-Hydroxy-Sulfapyridine [cytosol] -> 5-Hydroxy-Sulfapyridine [periplasm]. beta-glucuronidase reaction product export 5-Hydroxy-Sulfapyridine, periplasmatic, no gene assigned.
- 5-Hydroxy-Sulfapyridine [extracellular space] <-> 5-Hydroxy-Sulfapyridine [periplasm]. 5-Hydroxy-Sulfapyridine diffusion extracellular to periplasm, no gene assigned.
- 6-beta-OH-gliclazide-glucuronide [extracellular space] <-> 6-beta-OH-gliclazide-glucuronide [periplasm]. 6-beta-OH-gliclazide-glucuronide diffusion extracellular to periplasm, no gene assigned.
- 6-beta-OH-gliclazide-glucuronide [periplasm] + H+ [periplasm] -> 6-beta-OH-gliclazide-glucuronide [cytosol] + H+ [cytosol]. Glucuronate transport in via proton symport 6-beta-OH-gliclazide-glucuronide, periplasmatic, no gene assigned.
- 6-beta-OH-gliclazide [cytosol] -> 6-beta-OH-gliclazide [periplasm]. beta-glucuronidase reaction product export 6-beta-OH-gliclazide, periplasmatic, no gene assigned.
- 6-beta-OH-gliclazide [extracellular space] <-> 6-beta-OH-gliclazide [periplasm]. 6-beta-OH-gliclazide diffusion extracellular to periplasm, no gene assigned.
- 6-hydroxy-fluvastatin-glucuronide [extracellular space] <-> 6-hydroxy-fluvastatin-glucuronide [periplasm]. 6-hydroxy-fluvastatin-glucuronide diffusion extracellular to periplasm, no gene assigned.
- 6-hydroxy-fluvastatin-glucuronide [periplasm] + H+ [periplasm] -> 6-hydroxy-fluvastatin-glucuronide [cytosol] + H+ [cytosol]. Glucuronate transport in via proton symport 6-hydroxy-fluvastatin-glucuronide, periplasmatic, no gene assigned.
- 6-hydroxy-fluvastatin [cytosol] -> 6-hydroxy-fluvastatin [periplasm]. beta-glucuronidase reaction product export 6-hydroxy-fluvastatin, periplasmatic, no gene assigned.
- 6-hydroxy-fluvastatin [extracellular space] <-> 6-hydroxy-fluvastatin [periplasm]. 6-hydroxy-fluvastatin diffusion extracellular to periplasm, no gene assigned.
- 7-Aminoclonazepam [extracellular space] <-> 7-Aminoclonazepam [periplasm]. 7-Aminoclonazepam diffusion extracellular to periplasm, no gene assigned.
- 7-beta-OH-gliclazide-glucuronide [extracellular space] <-> 7-beta-OH-gliclazide-glucuronide [periplasm]. 7-beta-OH-gliclazide-glucuronide diffusion extracellular to periplasm, no gene assigned.
- 7-beta-OH-gliclazide-glucuronide [periplasm] + H+ [periplasm] -> 7-beta-OH-gliclazide-glucuronide [cytosol] + H+ [cytosol]. Glucuronate transport in via proton symport (in),7-beta-OH-gliclazide-glucuronide, periplasmatic, no gene assigned.
- 7-beta-OH-gliclazide [cytosol] -> 7-beta-OH-gliclazide [periplasm]. beta-glucuronidase reaction product export,7-beta-OH-gliclazide, periplasmatic, no gene assigned.
- 7-beta-OH-gliclazide [extracellular space] <-> 7-beta-OH-gliclazide [periplasm]. 7-beta-OH-gliclazide diffusion extracellular to periplasm, no gene assigned.
- 7-Dehydrochenodeoxycholate [extracellular space] <-> 7-Dehydrochenodeoxycholate [periplasm]. 7-Dehydrochenodeoxycholate diffusion extracellular to periplasm, no gene assigned.
- 3alpha,12alpha-Dihydroxy-7-oxo-5beta-cholanate [extracellular space] <-> 3alpha,12alpha-Dihydroxy-7-oxo-5beta-cholanate [periplasm]. 3alpha,12alpha-Dihydroxy-7-oxo-5beta-cholanate diffusion extracellular to periplasm, no gene assigned.
- 3alpha,12alpha-Dihydroxy-7-oxo-5beta-cholanate [periplasm] + H+ [periplasm] <-> 3alpha,12alpha-Dihydroxy-7-oxo-5beta-cholanate [cytosol] + H+ [cytosol]. Bile acid transport, 7-Dehydrocholate, periplasmatic, no gene assigned.
- 7-hydroxy-Efavirenz Glucuronide [extracellular space] <-> 7-hydroxy-Efavirenz Glucuronide [periplasm]. 7-hydroxy-Efavirenz Glucuronide diffusion extracellular to periplasm, no gene assigned.
- 7-hydroxy-Efavirenz Glucuronide [periplasm] + H+ [periplasm] -> 7-hydroxy-Efavirenz Glucuronide [cytosol] + H+ [cytosol]. Glucuronate transport in via proton symport 7-hydroxy-Efavirenz Glucuronide, periplasmatic, no gene assigned.
- 7-hydroxy-Efavirenz [cytosol] -> 7-hydroxy-Efavirenz [periplasm]. beta-glucuronidase reaction product export 7-hydroxy-Efavirenz, periplasmatic, no gene assigned.
- 7-hydroxy-Efavirenz [extracellular space] <-> 7-hydroxy-Efavirenz [periplasm]. 7-hydroxy-Efavirenz diffusion extracellular to periplasm, no gene assigned.
- 8,14-Dihydroxyefavirenz Glucuronide [extracellular space] <-> 8,14-Dihydroxyefavirenz Glucuronide [periplasm]. 8,14-Dihydroxyefavirenz Glucuronide diffusion extracellular to periplasm, no gene assigned.
- 8,14-Dihydroxyefavirenz Glucuronide [periplasm] + H+ [periplasm] -> 8,14-Dihydroxyefavirenz Glucuronide [cytosol] + H+ [cytosol]. Glucuronate transport in via proton symport 8 14-Dihydroxyefavirenz Glucuronide, periplasmatic, no gene assigned.
- 8,14-Dihydroxyefavirenz [cytosol] -> 8,14-Dihydroxyefavirenz [periplasm]. beta-glucuronidase reaction product export 8 14-Dihydroxyefavirenz, periplasmatic, no gene assigned.
- 8,14-Dihydroxyefavirenz [extracellular space] <-> 8,14-Dihydroxyefavirenz [periplasm]. 8,14-Dihydroxyefavirenz diffusion extracellular to periplasm, no gene assigned.
- 8-hydroxy-Efavirenz Glucuronide [extracellular space] <-> 8-hydroxy-Efavirenz Glucuronide [periplasm]. 8-hydroxy-Efavirenz Glucuronide diffusion extracellular to periplasm, no gene assigned.
- 8-hydroxy-Efavirenz Glucuronide [periplasm] + H+ [periplasm] -> 8-hydroxy-Efavirenz Glucuronide [cytosol] + H+ [cytosol]. Glucuronate transport in via proton symport 8-hydroxy-Efavirenz Glucuronide, periplasmatic, no gene assigned.
- 8-hydroxy-Efavirenz [cytosol] -> 8-hydroxy-Efavirenz [periplasm]. beta-glucuronidase reaction product export 8-hydroxy-Efavirenz, periplasmatic, no gene assigned.
- 8-hydroxy-Efavirenz [extracellular space] <-> 8-hydroxy-Efavirenz [periplasm]. 8-hydroxy-Efavirenz diffusion extracellular to periplasm, no gene assigned.
- N-Acetyl-5-Aminosalicylic Acid [cytosol] <-> N-Acetyl-5-Aminosalicylic Acid [periplasm]. N-Acetyl-5-Aminosalicylic Acid permease, periplasmatic, no gene assigned.
- N-Acetyl-5-Aminosalicylic Acid [extracellular space] <-> N-Acetyl-5-Aminosalicylic Acid [periplasm]. N-Acetyl-5-Aminosalicylic Acid diffusion extracellular to periplasm, no gene assigned.
- Acetoacetate [extracellular space] <-> Acetoacetate [periplasm]. acetoacetate diffusion extracellular to periplasm, no gene assigned.
- Acetoacetate [periplasm] + H+ [periplasm] <-> Acetoacetate [cytosol] + H+ [cytosol]. Acetoacetate Transport via Proton Symport, periplasmatic, no gene assigned.
- Acetaldehyde [extracellular space] <-> Acetaldehyde [periplasm]. acetaldehyde diffusion extracellular to periplasm, no gene assigned.
- Acetaldehyde [periplasm] <-> Acetaldehyde [cytosol]. Acetaldehyde Reversible Transport, periplasmatic, no gene assigned.
- N-acetyl-D-glucosamine [extracellular space] <-> N-acetyl-D-glucosamine [periplasm]. N-acetyl-D-glucosamine diffusion extracellular to periplasm, no gene assigned.
- N-acetyl-D-glucosamine [periplasm] + Phosphoenolpyruvate [cytosol] -> N-acetyl-D-glucosamine 6-phosphate(2-) [cytosol] + Pyruvate [cytosol]. N-Acetyl-D-glucosamine transport via PEP:Pyr PTS, periplasmatic, no gene assigned.
- N-Acetylisoniazid [cytosol] <-> N-Acetylisoniazid [periplasm]. N-Acetylisoniazid permease, periplasmatic, no gene assigned.
- N-Acetylisoniazid [extracellular space] <-> N-Acetylisoniazid [periplasm]. N-Acetylisoniazid diffusion extracellular to periplasm, no gene assigned.
- Acetaminophen glucuronide [extracellular space] <-> Acetaminophen glucuronide [periplasm]. Acetaminophen glucuronide diffusion extracellular to periplasm, no gene assigned.
- Acetaminophen glucuronide [periplasm] + H+ [periplasm] -> Acetaminophen glucuronide [cytosol] + H+ [cytosol]. Glucuronate transport in via proton symport Acetaminophen glucuronide, periplasmatic, no gene assigned.
- Acetaminophen Glucuronide [extracellular space] <-> Acetaminophen Glucuronide [periplasm]. Acetaminophen Glucuronide diffusion extracellular to periplasm, no gene assigned.
- Acetaminophen Glucuronide [periplasm] + H+ [periplasm] -> Acetaminophen Glucuronide [cytosol] + H+ [cytosol]. Glucuronate transport in via proton symport Acetaminophen Glucuronide, periplasmatic, no gene assigned.
- acetaminophen/ paracetamol [cytosol] -> acetaminophen/ paracetamol [periplasm]. beta-glucuronidase reaction product export Acetaminophen, periplasmatic, no gene assigned.
- acetaminophen/ paracetamol [extracellular space] <-> acetaminophen/ paracetamol [periplasm]. acetaminophen/ paracetamol diffusion extracellular to periplasm, no gene assigned.
- Acetyl 4-Aminobenzoylglycine Glucuronide [extracellular space] <-> Acetyl 4-Aminobenzoylglycine Glucuronide [periplasm]. Acetyl 4-Aminobenzoylglycine Glucuronide diffusion extracellular to periplasm, no gene assigned.
- Acetyl 4-Aminobenzoylglycine Glucuronide [periplasm] + H+ [periplasm] -> Acetyl 4-Aminobenzoylglycine Glucuronide [cytosol] + H+ [cytosol]. Glucuronate transport in via proton symport Acetyl 4-Aminobenzoylglycine Glucuronide, periplasmatic, no gene assigned.
- Acetyl 4-Aminobenzoylglycine [cytosol] -> Acetyl 4-Aminobenzoylglycine [periplasm]. beta-glucuronidase reaction product export Acetyl 4-Aminobenzoylglycine, periplasmatic, no gene assigned.
- Acetyl 4-Aminobenzoylglycine [extracellular space] <-> Acetyl 4-Aminobenzoylglycine [periplasm]. Acetyl 4-Aminobenzoylglycine diffusion extracellular to periplasm, no gene assigned.
- Acetate [extracellular space] <-> Acetate [periplasm]. acetate diffusion extracellular to periplasm, no gene assigned.
- Acetate [periplasm] <-> Acetate [cytosol]. acetate transporter, periplasmatic, no gene assigned.
- Adenosine [extracellular space] <-> Adenosine [periplasm]. Adenosine diffusion extracellular to periplasm, no gene assigned.
- Adenosine [periplasm] + H+ [periplasm] <-> Adenosine [cytosol] + H+ [cytosol]. Adenosine Transport Cnt3, periplasmatic, no gene assigned.
- Adenosylcobalamin [extracellular space] <-> Adenosylcobalamin [periplasm]. Adenosylcobalamin diffusion extracellular to periplasm, no gene assigned.
- Adenosylcobalamin [periplasm] + ATP [cytosol] + H2O [cytosol] -> Adenosylcobalamin [cytosol] + ADP [cytosol] + H+ [cytosol] + phosphate [cytosol]. Adenosylcobalamin transport via ABC system, periplasmatic, no gene assigned.
- Adenosylcobalamin [cytosol] -> Adenosylcobalamin [periplasm]. Release of B12 by SIMPle Diffusion, periplasmatic, no gene assigned.
- 2-Oxoglutarate [extracellular space] <-> 2-Oxoglutarate [periplasm]. 2-Oxoglutarate diffusion extracellular to periplasm, no gene assigned.

Subsystem: Transport, periplasmatic